Catabolism of benzyl esters into benzoates (areCBA operon) (SMP0646693)

Organism: Bacteroides ovatus SD CMC 3f
Category: Metabolite Pathway / Metabolic
Propagated by homology from SMP0290485

Description:
The areCBA operon in Acinetobacter sp. strain ADP1 is activated in response to the presence of aromatic compounds, particularly benzyl acetate, which diffuses into the bacterial cell when its extracellular concentration reaches a threshold level. Upon entry into the cell, benzyl acetate serves as an inducer that triggers the transcriptional activation of the operon through the action of the regulatory protein AreR. AreR, a member of the NtrC/XylR family, binds to specific regulatory sequences located upstream of the promoter region of the areCBA operon, enhancing the RNA polymerase recruitment and initiation of transcription. The operon comprises three genes: areA, areB, and areC. The AreA protein, an esterase, catalyzes the hydrolysis of benzyl acetate, converting it into benzyl alcohol and acetic acid, thereby initiating the degradation process. Subsequently, the alcohol is converted into benzaldehyde by the action of AreB, an alcohol dehydrogenase, which facilitates the oxidation of benzyl alcohol to its corresponding aldehyde. Finally, AreC, a dehydrogenase, further processes benzaldehyde into salicylate, which integrates into the β-ketoadipate pathway for subsequent degradation, allowing the bacteria to utilize these aromatic compounds as carbon sources. This structured sequence of reactions, coupled with AreR's regulatory function, ensures efficient catabolism of benzyl alkanoates, allowing Acinetobacter sp. strain ADP1 to thrive in environments rich in these compounds. The coordinate induction of the areCBA operon through AreR exemplifies a finely tuned mechanism that responds dynamically to environmental cues, ultimately facilitating the bacterium's adaptability and metabolic versatility.